AGORA 1.03 Lactobacillus plantarum JDM1: Folate metabolism
Organism: Lactobacillus plantarum JDM1
21 reactions and 13 genes.

- chorismate + L-glutamine -> 4-amino-4-deoxychorismate + L-glutamate(1-) in the cytosol. 4-amino-4-deoxychorismate synthase (EC 2.6.1.85), encoded by 644042.15.peg.1422.
- ATP + Dihydropteroate + L-glutamate(1-) -> ADP + 7,8-Dihydrofolate + H+ + phosphate in the cytosol. dihydrofolate synthase (EC 6.3.2.12, 6.3.2.17), encoded by (644042.15.peg.2741 or 644042.15.peg.1993) and (644042.15.peg.2741 or 644042.15.peg.1993).
- 7,8-Dihydrofolate + NADP+ <-> Folate + NADPH in the cytosol. dihydrofolate reductase, encoded by 644042.15.peg.1614 or 644042.15.peg.2343.
- 7,8-Dihydrofolate + H+ + NADPH <-> NADP+ + 5,6,7,8-Tetrahydrofolate in the cytosol. Dihydrofolate Reductase (EC 1.5.1.3), encoded by 644042.15.peg.1614 or 644042.15.peg.2343.
- ATP + L-glutamate(1-) + 5,6,7,8-Tetrahydrofolate -> ADP + H+ + phosphate + Tetrahydrofolyl-[Glu](2) in the cytosol. TetrahydrofolateL-glutamate gamma-ligase (ADP-forming) (EC 6.3.2.17), encoded by (644042.15.peg.2741 or 644042.15.peg.1993) and (644042.15.peg.2741 or 644042.15.peg.1993).
- ATP + Formate + 5,6,7,8-Tetrahydrofolate -> 10-Formyltetrahydrofolate + ADP + phosphate in the cytosol. Formate-Tetrahydrofolate Ligase, encoded by 644042.15.peg.1535.
- 10-Formyltetrahydrofolate + ATP + 4 L-glutamate(1-) -> 10-formyltetrahydrofolate-[Glu](5) + ADP + 3 H2O + H+ + phosphate in the cytosol. Folylpolyglutamate Synthetase (10Fthf), encoded by (644042.15.peg.2741 or 644042.15.peg.1993) and (644042.15.peg.2741 or 644042.15.peg.1993).
- H2O + 5,10-Methenyltetrahydrofolate <-> 10-Formyltetrahydrofolate + H+ in the cytosol. Methenyltetrahydrofolate Cyclohydrolase (EC 1.5.1.15, 3.5.4.9), encoded by (644042.15.peg.1374 and 644042.15.peg.1374) or 644042.15.peg.1535.
- 7,8-dihydroneopterin 3-triphosphate(4-) + 3 H2O -> Dihydroneopterin + 2 H+ + 3 phosphate in the cytosol. alkaline phosphatase (Dihydroneopterin) (EC 3.1.3.1), no gene assigned.
- Dihydroneopterin -> 2-Amino-4-hydroxy-6-hydroxymethyl-7,8-dihydropteridine + glycolaldehyde in the cytosol. dihydroneopterin aldolase, encoded by 644042.15.peg.2744.
- 2-Amino-4-hydroxy-6-hydroxymethyl-7,8-dihydropteridine + 4-Aminobenzoate -> Dihydropteroate + H2O in the cytosol. dihydropteroate synthase, encoded by 644042.15.peg.2739.
- 2-Amino-4-hydroxy-6-hydroxymethyl-7,8-dihydropteridine + ATP -> 2-Amino-4-hydroxy-6-hydroxymethyl-7,8-dihydropteridine diphosphate + AMP + H+ in the cytosol. 2-amino-4-hydroxy-6-hydroxymethyldihydropteridine diphosphokinase, encoded by 644042.15.peg.2743.
- 2-Amino-4-hydroxy-6-hydroxymethyl-7,8-dihydropteridine diphosphate + 4-Aminobenzoate -> Dihydropteroate + Diphosphate in the cytosol. dihydropteroate synthase (EC 2.5.1.15), encoded by 644042.15.peg.2739.
- 5-formyltetrahydrofolate(2-) + ATP -> ADP + 5,10-Methenyltetrahydrofolate + phosphate in the cytosol. 5-Formethyltetrahydrofolate Cyclo-Ligase (EC 6.3.3.2), encoded by 644042.15.peg.1348.
- 5,10-Methylenetetrahydrofolate + NADP+ <-> 5,10-Methenyltetrahydrofolate + NADPH in the cytosol. Methylenetetrahydrofolate Dehydrogenase (NADP) (EC 1.5.1.5), encoded by 644042.15.peg.1374 and 644042.15.peg.1374.
- 5-Methyltetrahydrofolate + NADP+ <-> 2 H+ + 5,10-Methylenetetrahydrofolate + NADPH in the cytosol. methylenetetrahydrofolate reductase NADPH2, encoded by 644042.15.peg.1177.
- 5-Methyltetrahydrofolate + NAD+ <-> 2 H+ + 5,10-Methylenetetrahydrofolate + NADH in the cytosol. 5-Methyltetrahydrofolate:NAD+ Oxidoreductase / Ec:1.5.1.20, encoded by 644042.15.peg.1177.
- GTP + H2O -> Formamidopyrimidine nucleoside triphosphate in the cytosol. GTP 7, 8-8, 9-Dihydrolase (EC 3.5.4.16), encoded by 644042.15.peg.2742.
- Formamidopyrimidine nucleoside triphosphate + H2O -> 2,5-Diaminopyrimidine nucleoside triphosphate + Formate + H+ in the cytosol. Formamidopyrimidine Nucleoside Triphosphate 7, 8-8, 9-Dihydrolase (EC 3.5.4.16), encoded by 644042.15.peg.2742.
- 2,5-Diaminopyrimidine nucleoside triphosphate -> 2,5-Diamino-6-(5-triphosphoryl-3,4-trihydroxy-2-oxopentyl)- amino-4-oxopyrimidine in the cytosol. GTP 7, 8-8, 9-Dihydrolase (EC 3.5.4.16), encoded by 644042.15.peg.2742.
- 7,8-dihydroneopterin 3-triphosphate(4-) + H2O -> 2,5-Diamino-6-(5-triphosphoryl-3,4-trihydroxy-2-oxopentyl)- amino-4-oxopyrimidine in the cytosol. 2-Amino-4-Hydroxy-6- (Erythro-1, 2, 3-Trihydroxypropyl) Dihydropteridine Triphosphate 7, 8-8, 9-Dihydrolase (EC 3.5.4.16), encoded by 644042.15.peg.2742.